One subsystem of SRR9220579.asm1 (Gibbons-Lab/2021_microbiome_course_data), a genome-scale metabolic model of an organism or community that the file does not name: 7 reactions and 7 genes.
The model file names no subsystems; reactions are grouped by the subsystem or pathway that their identifiers have in BiGG, VMH, KEGG or MetaCyc, so a group may be only a fragment of its pathway.

reaction | equation | compartment | EC | gene rule | PMID
Adenylate kinase (d form) | DAMP + DATP ⇌ 2 DADP | cytosol | - | k141_1685_6 | -
3'-Phospho-5'-adenylyl sulfate 3'-phosphohydrolase | H2O + 3'-Phosphoadenylyl sulfate → Adenosine 5'-phosphosulfate + Phosphate | cytosol | 3.1.3.7 | k141_154_18 | -
Adenylate kinase | CMP + CTP ⇌ 2 CDP | cytosol | - | k141_1685_6 | -
Adenylate kinase | CTP + DCMP ⇌ CDP + DCDP | cytosol | - | k141_1685_6 | -
Nucleoside-diphosphatase (dUDP) | DUDP + H2O → DUMP + H+ + Phosphate | cytosol | 3.6.1.23 | k141_1292_26 | -
Nucleoside-diphosphate kinase (ATP dIDP) | ATP + DIDP; 2'-deoxyinosine-5'-diphosphate(3-) ⇌ ADP + DITP(4-) | cytosol | 2.7.4.6 | k141_1141_14 | -
Sulfate adenylyltransferase | ATP + H+ + Sulfate → Adenosine 5'-phosphosulfate + Diphosphate | cytosol | 2.7.7.4 | k141_325_30 or (k141_325_28 and k141_325_29) | -

Subsystem: Nucleotides